Pathway: 2-Oxocarboxylic acid metabolism - Melaminivora jejuensis
KEGG pathway mje01210
Organism: Melaminivora jejuensis (Prokaryotes > Bacteria > Betaproteobacteria > Melaminivora)
Projected from a reference pathway through KEGG orthologs, so not all of it need apply to this organism.
Class: Pathway map

Valine/isoleucine biosynthesis, pyruvate => valine / 2-oxobutanoate => isoleucine (module M00019, complete in this genome)
(1) Pyruvate => (S)-2-Acetolactate. (S)-2-Acetolactate + CO2 <=> 2 Pyruvate (R00226, EC 2.2.1.6). Catalysed by acetolactate synthase I/II/III large subunit: LVC68_03745, LVC68_07130, LVC68_08620; acetolactate synthase I/III small subunit: ilvN (LVC68_07135).
(2) (S)-2-Acetolactate <=> 3-Hydroxy-3-methyl-2-oxobutanoic acid (R05071, EC 1.1.1.86). Catalysed by ketol-acid reductoisomerase: ilvC (LVC68_07140).
(3) 3-Hydroxy-3-methyl-2-oxobutanoic acid => (R)-2,3-Dihydroxy-3-methylbutanoate. (R)-2,3-Dihydroxy-3-methylbutanoate + NADP+ <=> 3-Hydroxy-3-methyl-2-oxobutanoic acid + NADPH + H+ (R04440, EC 1.1.1.86). Catalysed by ketol-acid reductoisomerase: ilvC.
Alternative to steps 2-3: (S)-2-Acetolactate => (R)-2,3-Dihydroxy-3-methylbutanoate. (R)-2,3-Dihydroxy-3-methylbutanoate + NADP+ <=> (S)-2-Acetolactate + NADPH + H+ (R04439, EC 1.1.1.86). Catalysed by ketol-acid reductoisomerase: ilvC.
(4) (R)-2,3-Dihydroxy-3-methylbutanoate => 3-Methyl-2-oxobutanoic acid. (R)-2,3-Dihydroxy-3-methylbutanoate <=> 3-Methyl-2-oxobutanoic acid + H2O (R04441, EC 4.2.1.9). Catalysed by dihydroxy-acid dehydratase: ilvD (LVC68_10560).
(5) 3-Methyl-2-oxobutanoic acid <=> L-Valine. L-Valine + 2-Oxoglutarate <=> 3-Methyl-2-oxobutanoic acid + L-Glutamate (R01214, EC 2.6.1.42). Catalysed by branched-chain amino acid aminotransferase: LVC68_00855.
(6) New starting compound: 2-Oxobutanoate => (S)-2-Aceto-2-hydroxybutanoate. Pyruvate + 2-Oxobutanoate <=> (S)-2-Aceto-2-hydroxybutanoate + CO2 (R08648, EC 2.2.1.6). Catalysed by acetolactate synthase I/II/III large subunit: LVC68_03745, LVC68_07130, LVC68_08620; acetolactate synthase I/III small subunit: ilvN.
(7) (S)-2-Aceto-2-hydroxybutanoate <=> (R)-3-Hydroxy-3-methyl-2-oxopentanoate (R05069, EC 1.1.1.86). Catalysed by ketol-acid reductoisomerase: ilvC.
(8) (R)-3-Hydroxy-3-methyl-2-oxopentanoate => (R)-2,3-Dihydroxy-3-methylpentanoate. (R)-2,3-Dihydroxy-3-methylpentanoate + NADP+ <=> (R)-3-Hydroxy-3-methyl-2-oxopentanoate + NADPH + H+ (R05068, EC 1.1.1.86). Catalysed by ketol-acid reductoisomerase: ilvC.
(9) (R)-2,3-Dihydroxy-3-methylpentanoate => (S)-3-Methyl-2-oxopentanoic acid. (R)-2,3-Dihydroxy-3-methylpentanoate <=> (S)-3-Methyl-2-oxopentanoic acid + H2O (R05070, EC 4.2.1.9). Catalysed by dihydroxy-acid dehydratase: ilvD.
(10) (S)-3-Methyl-2-oxopentanoic acid <=> L-Isoleucine. L-Isoleucine + 2-Oxoglutarate <=> (S)-3-Methyl-2-oxopentanoic acid + L-Glutamate (R02199, EC 2.6.1.42). Catalysed by branched-chain amino acid aminotransferase: LVC68_00855.

Citrate cycle, first carbon oxidation, oxaloacetate => 2-oxoglutarate (module M00010, complete in this genome)
(1) Oxaloacetate + Acetyl-CoA => Citrate. Citrate + CoA <=> Acetyl-CoA + H2O + Oxaloacetate (R00351, EC 2.3.3.1, 2.3.3.5). Catalysed by citrate synthase: LVC68_06250; 2-methylcitrate synthase: prpC (LVC68_12250).
(2) Citrate => Isocitrate. Citrate <=> cis-Aconitate + H2O (R01325, EC 4.2.1.3). Catalysed by aconitate hydratase: LVC68_12755; aconitate hydratase 2 / 2-methylisocitrate dehydratase: acnB (LVC68_06300). Then: Isocitrate <=> cis-Aconitate + H2O (R01900, EC 4.2.1.3). Catalysed by aconitate hydratase: LVC68_12755; aconitate hydratase 2 / 2-methylisocitrate dehydratase: acnB. Alternatively: Citrate <=> Isocitrate (R01324, EC 4.2.1.3). Catalysed by aconitate hydratase: LVC68_12755; aconitate hydratase 2 / 2-methylisocitrate dehydratase: acnB.
(3) Isocitrate => 2-Oxoglutarate. Isocitrate + NADP+ <=> Oxalosuccinate + NADPH + H+ (R01899, EC 1.1.1.42). Catalysed by isocitrate dehydrogenase: icd (LVC68_10330), LVC68_10340. Then: Oxalosuccinate <=> 2-Oxoglutarate + CO2 (R00268, EC 1.1.1.42). Catalysed by isocitrate dehydrogenase: icd, LVC68_10340. Alternatively: Isocitrate + NADP+ <=> 2-Oxoglutarate + CO2 + NADPH + H+ (R00267, EC 1.1.1.42). Catalysed by isocitrate dehydrogenase: icd, LVC68_10340.

Ornithine biosynthesis, glutamate => ornithine (module M00028, complete in this genome)
(1) L-Glutamate => N-Acetyl-L-glutamate. Acetyl-CoA + L-Glutamate <=> CoA + N-Acetyl-L-glutamate (R00259, EC 2.3.1.1). Catalysed by glutamate N-acetyltransferase / amino-acid N-acetyltransferase: argJ (LVC68_13215); amino-acid N-acetyltransferase: argA (LVC68_06025).
(2) N-Acetyl-L-glutamate => N-Acetyl-L-glutamate 5-phosphate. ATP + N-Acetyl-L-glutamate <=> ADP + N-Acetyl-L-glutamate 5-phosphate (R02649, EC 2.7.2.8). Catalysed by acetylglutamate kinase: argB (LVC68_14220).
(3) N-Acetyl-L-glutamate 5-phosphate => N-Acetyl-L-glutamate 5-semialdehyde. N-Acetyl-L-glutamate 5-semialdehyde + Orthophosphate + NADP+ <=> N-Acetyl-L-glutamate 5-phosphate + NADPH + H+ (R03443, EC 1.2.1.38). Catalysed by N-acetyl-gamma-glutamyl-phosphate reductase: argC (LVC68_15640).
(4) N-Acetyl-L-glutamate 5-semialdehyde => N-Acetylornithine. N-Acetylornithine + 2-Oxoglutarate <=> N-Acetyl-L-glutamate 5-semialdehyde + L-Glutamate (R02283, EC 2.6.1.11). Catalysed by acetylornithine/N-succinyldiaminopimelate aminotransferase: LVC68_12685.
(5) N-Acetylornithine => L-Ornithine. N-Acetylornithine + L-Glutamate <=> L-Ornithine + N-Acetyl-L-glutamate (R02282, EC 2.3.1.35). Catalysed by glutamate N-acetyltransferase / amino-acid N-acetyltransferase: argJ.

Leucine biosynthesis, 2-oxoisovalerate => 2-oxoisocaproate (module M00432, complete in this genome)
(1) 3-Methyl-2-oxobutanoic acid + Acetyl-CoA => alpha-Isopropylmalate. alpha-Isopropylmalate + CoA <=> Acetyl-CoA + 3-Methyl-2-oxobutanoic acid + H2O (R01213, EC 2.3.3.13). Catalysed by 2-isopropylmalate synthase: leuA (LVC68_07150), LVC68_07155.
(2) alpha-Isopropylmalate => (2R,3S)-3-Isopropylmalate. alpha-Isopropylmalate <=> 2-Isopropylmaleate + H2O (R03968, EC 4.2.1.33). Catalysed by 3-isopropylmalate/(R)-2-methylmalate dehydratase large subunit: leuC (LVC68_11645); 3-isopropylmalate/(R)-2-methylmalate dehydratase small subunit: leuD (LVC68_11650). Then: (2R,3S)-3-Isopropylmalate <=> 2-Isopropylmaleate + H2O (R04001, EC 4.2.1.33). Catalysed by 3-isopropylmalate/(R)-2-methylmalate dehydratase large subunit: leuC; 3-isopropylmalate/(R)-2-methylmalate dehydratase small subunit: leuD.
(3) (2R,3S)-3-Isopropylmalate => 4-Methyl-2-oxopentanoate. (2R,3S)-3-Isopropylmalate + NAD+ <=> (2S)-2-Isopropyl-3-oxosuccinate + NADH + H+ (R04426, EC 1.1.1.85). Catalysed by 3-isopropylmalate dehydrogenase: leuB (LVC68_11655). Then: 4-Methyl-2-oxopentanoate + CO2 <=> (2S)-2-Isopropyl-3-oxosuccinate (R01652). Non-enzymatic.

Isoleucine biosynthesis, pyruvate => 2-oxobutanoate (module M00535, partly present)
(1) Pyruvate => (R)-2-Methylmalate. Reaction R07399. No gene is listed for this step.
(2) (R)-2-Methylmalate => 2-Methylmaleate. (R)-2-Methylmalate <=> 2-Methylmaleate + H2O (R03896, EC 4.2.1.35). Catalysed by 3-isopropylmalate/(R)-2-methylmalate dehydratase large subunit: leuC; 3-isopropylmalate/(R)-2-methylmalate dehydratase small subunit: leuD.
(3) 2-Methylmaleate => D-erythro-3-Methylmalate. 2-Methylmaleate + H2O <=> D-erythro-3-Methylmalate (R03898, EC 4.2.1.35). Catalysed by 3-isopropylmalate/(R)-2-methylmalate dehydratase large subunit: leuC; 3-isopropylmalate/(R)-2-methylmalate dehydratase small subunit: leuD.
(4) D-erythro-3-Methylmalate => 2-Oxobutanoate. 2-Oxobutanoate + CO2 + NADH + H+ <=> D-erythro-3-Methylmalate + NAD+ (R00994, EC 1.1.1.85). Catalysed by 3-isopropylmalate dehydrogenase: leuB.

Further reactions
L-Aspartate => 4-Phospho-L-aspartate. ATP + L-Aspartate <=> ADP + 4-Phospho-L-aspartate (R00480, EC 2.7.2.4). Catalysed by aspartate kinase: LVC68_10450.
4-Phospho-L-aspartate => L-Aspartate 4-semialdehyde. L-Aspartate 4-semialdehyde + Orthophosphate + NADP+ <=> 4-Phospho-L-aspartate + NADPH + H+ (R02291, EC 1.2.1.11). Catalysed by aspartate-semialdehyde dehydrogenase: asd (LVC68_11660).
2-Oxoglutarate <=> L-Glutamate. L-Alanine + 2-Oxoglutarate <=> Pyruvate + L-Glutamate (R00258, EC 2.6.1.2). Catalysed by alanine-synthesizing transaminase: LVC68_11510.
2-Oxoglutarate => Succinyl-CoA. 2-Oxoglutarate + CoA + NAD+ <=> Succinyl-CoA + CO2 + NADH + H+ (R08549, EC 1.2.1.105). Catalysed by 2-oxoglutarate dehydrogenase E1 component: LVC68_06940; dihydrolipoyl dehydrogenase: lpdA (LVC68_06950), lpdA (LVC68_07870), LVC68_10110, lpdA (LVC68_14605); 2-oxoglutarate dehydrogenase E2 component (dihydrolipoamide succinyltransferase): odhB (LVC68_06945).
2-Oxoadipate => Glutaryl-CoA. 2-Oxoadipate + CoA + NAD+ <=> Glutaryl-CoA + CO2 + NADH + H+ (R01933, EC 1.2.1.-). Catalysed by dihydrolipoyl dehydrogenase: lpdA, LVC68_10110; 2-oxoglutarate dehydrogenase E2 component (dihydrolipoamide succinyltransferase): odhB.
2-Oxoadipate <=> L-2-Aminoadipate. L-2-Aminoadipate + 2-Oxoglutarate <=> 2-Oxoadipate + L-Glutamate (R01939, EC 2.6.1.39). Catalysed by 2-aminoadipate transaminase: LVC68_08060, LVC68_15180.
Pyruvate => Acetyl-CoA. Pyruvate + CoA + NAD+ <=> Acetyl-CoA + CO2 + NADH + H+ (R00209, EC 1.2.1.104). Catalysed by pyruvate dehydrogenase E1 component: aceE (LVC68_07860); dihydrolipoyl dehydrogenase: lpdA, LVC68_10110; pyruvate dehydrogenase E2 component (dihydrolipoyllysine-residue acetyltransferase): aceF (LVC68_07865).
3-Methyl-2-oxobutanoic acid => 2-Methylpropanoyl-CoA. 3-Methyl-2-oxobutanoic acid + CoA + NAD+ <=> 2-Methylpropanoyl-CoA + CO2 + NADH + H+ (R01210, EC 1.2.1.25). Catalysed by 2-oxoisovalerate dehydrogenase E1 component subunit alpha: LVC68_14620; 2-oxoisovalerate dehydrogenase E1 component subunit beta: LVC68_14615; dihydrolipoyl dehydrogenase: lpdA, LVC68_10110; 2-oxoisovalerate dehydrogenase E2 component (dihydrolipoyl transacylase): LVC68_14610.
2-Oxobutanoate <=> (S)-2-Aminobutanoate. (S)-2-Aminobutanoate + 2-Oxoglutarate <=> 2-Oxobutanoate + L-Glutamate (R10991, EC 2.6.1.42). Catalysed by branched-chain amino acid aminotransferase: LVC68_00855.
(S)-3-Methyl-2-oxopentanoic acid => (S)-2-Methylbutanoyl-CoA. (S)-3-Methyl-2-oxopentanoic acid + CoA + NAD+ <=> (S)-2-Methylbutanoyl-CoA + CO2 + NADH + H+ (R03171, EC 1.2.1.25). Catalysed by 2-oxoisovalerate dehydrogenase E1 component subunit alpha: LVC68_14620; 2-oxoisovalerate dehydrogenase E1 component subunit beta: LVC68_14615; dihydrolipoyl dehydrogenase: lpdA, LVC68_10110; 2-oxoisovalerate dehydrogenase E2 component (dihydrolipoyl transacylase): LVC68_14610.
alpha-Isopropylmalate => (2R,3S)-3-Isopropylmalate. (2R,3S)-3-Isopropylmalate <=> alpha-Isopropylmalate (R10170, EC 4.2.1.33). Catalysed by 3-isopropylmalate/(R)-2-methylmalate dehydratase large subunit: leuC; 3-isopropylmalate/(R)-2-methylmalate dehydratase small subunit: leuD.
(2R,3S)-3-Isopropylmalate => 4-Methyl-2-oxopentanoate. (2R,3S)-3-Isopropylmalate + NAD+ <=> 4-Methyl-2-oxopentanoate + CO2 + NADH + H+ (R10052, EC 1.1.1.85). Catalysed by 3-isopropylmalate dehydrogenase: leuB.
4-Methyl-2-oxopentanoate <=> L-Leucine. L-Leucine + 2-Oxoglutarate <=> 4-Methyl-2-oxopentanoate + L-Glutamate (R01090, EC 2.6.1.42). Catalysed by branched-chain amino acid aminotransferase: LVC68_00855.
4-Methyl-2-oxopentanoate => 3-Methylbutanoyl-CoA. 4-Methyl-2-oxopentanoate + CoA + NAD+ <=> 3-Methylbutanoyl-CoA + CO2 + NADH + H+ (R01651, EC 1.2.1.25). Catalysed by 2-oxoisovalerate dehydrogenase E1 component subunit alpha: LVC68_14620; 2-oxoisovalerate dehydrogenase E1 component subunit beta: LVC68_14615; dihydrolipoyl dehydrogenase: lpdA, LVC68_10110; 2-oxoisovalerate dehydrogenase E2 component (dihydrolipoyl transacylase): LVC68_14610.
L-Alanine <=> Pyruvate. L-Alanine + Glyoxylate <=> Pyruvate + Glycine (R00369, EC 2.6.1.-). Catalysed by 2-aminoadipate transaminase: LVC68_08060, LVC68_15180.
2-(2'-Methylthio)ethylmalic acid <=> 3-(2'-Methylthio)ethylmalic acid (R08620, EC 4.2.1.170). Catalysed by 3-isopropylmalate/(R)-2-methylmalate dehydratase large subunit: leuC.
Links 2-Oxo-5-methylthiopentanoic acid and Homomethionine. 2-Oxo-5-methylthiopentanoic acid + L-Amino acid <=> Homomethionine + 2-Oxo acid (R08622, EC 2.6.1.-). Catalysed by branched-chain amino acid aminotransferase: LVC68_00855.
2-(3'-Methylthio)propylmalic acid <=> 3-(3'-Methylthio)propylmalic acid (R08624, EC 4.2.1.170). Catalysed by 3-isopropylmalate/(R)-2-methylmalate dehydratase large subunit: leuC.
Links 2-Oxo-6-methylthiohexanoic acid and Dihomomethionine. 2-Oxo-6-methylthiohexanoic acid + L-Amino acid <=> Dihomomethionine + 2-Oxo acid (R08626, EC 2.6.1.-). Catalysed by branched-chain amino acid aminotransferase: LVC68_00855.
2-(4'-Methylthio)butylmalic acid <=> 3-(4'-Methylthio)butylmalic acid (R08628, EC 4.2.1.170). Catalysed by 3-isopropylmalate/(R)-2-methylmalate dehydratase large subunit: leuC.
2-(5'-Methylthio)pentylmalic acid <=> 3-(5'-Methylthio)pentylmalic acid (R08634, EC 4.2.1.170). Catalysed by 3-isopropylmalate/(R)-2-methylmalate dehydratase large subunit: leuC.
2-(6'-Methylthio)hexylmalic acid <=> 3-(6'-Methylthio)hexylmalic acid (R08641, EC 4.2.1.170). Catalysed by 3-isopropylmalate/(R)-2-methylmalate dehydratase large subunit: leuC.
2-(7'-Methylthio)heptylmalic acid <=> 3-(7'-Methylthio)heptylmalic acid (R08645, EC 4.2.1.170). Catalysed by 3-isopropylmalate/(R)-2-methylmalate dehydratase large subunit: leuC.

Modules complete in this genome
Valine/isoleucine biosynthesis, pyruvate => valine / 2-oxobutanoate => isoleucine (M00019)
Ornithine biosynthesis, glutamate => ornithine (M00028)
Citrate cycle, first carbon oxidation, oxaloacetate => 2-oxoglutarate (M00010)
Citrate cycle, second carbon oxidation, 2-oxoglutarate => oxaloacetate (M00011)
Leucine biosynthesis, 2-oxoisovalerate => 2-oxoisocaproate (M00432)
Pyruvate oxidation, pyruvate => acetyl-CoA (M00307)
